16bestgem Phaeodactylum tricornutum: Ac/N-end rule pathway
Organism: Phaeodactylum tricornutum
21 reactions and 16 genes.

1. RXN-17850
   an N-terminal-L-methionyl-L-asparaginyl-[protein] + acetyl-CoA → an N-terminal-Nα-acetyl-L-methionyl-L-asparaginyl-[protein] + CoA + H+  (cytosol)
   Genes: PHATRDRAFT_28723

2. RXN-17851
   an N-terminal-L-methionyl-L-glutaminyl-[protein] + acetyl-CoA → an N-terminal Nα-acetyl-L-methionyl-L-glutaminyl-[protein] + CoA + H+  (cytosol)
   Genes: PHATRDRAFT_28723

3. RXN-17852
   an N-terminal-L-methionyl-L-aspartyl-[protein] + acetyl-CoA → an N-terminal-Nα-acetyl-L-methionyl-L-aspartyl-[protein] + CoA + H+  (cytosol)
   Genes: PHATRDRAFT_28723

4. RXN-17853
   an N-terminal-L-methionyl-L-glutamyl-[protein] + acetyl-CoA → an N-terminal Nα-acetyl-L-methionyl-L-glutamyl-[protein] + CoA + H+  (cytosol)
   Genes: PHATRDRAFT_28723

5. RXN-17854
   acetyl-CoA + an N-terminal-L-methionyl-L-leucyl-[protein] → H+ + an N-terminal Nα-acetyl-L-methionyl-L-leucyl-[protein] + CoA  (cytosol)
   Genes: (PHATRDRAFT_11710) or (PHATRDRAFT_47527) or (PHATRDRAFT_24408) or (PHATRDRAFT_21420) or (PHATRDRAFT_28723) or (PHATRDRAFT_51345) or (PHATRDRAFT_44373)

6. RXN-17855
   acetyl-CoA + an N-terminal-L-methionyl-L-isoleucyl-[protein] → an N-terminal Nα-acetyl-L-methionyl-L-isoleucyl-[protein] + CoA + H+  (cytosol)
   Genes: (PHATRDRAFT_47527) or (PHATRDRAFT_24408) or (PHATRDRAFT_21420) or (PHATRDRAFT_28723) or (PHATRDRAFT_51345)

7. RXN-17856
   acetyl-CoA + an N-terminal-L-methionyl-L-phenylalanyl-[protein] → an N-terminal Nα-acetyl-L-methionyl-L-phenylalanyl-[protein] + CoA + H+  (cytosol)
   Genes: (PHATRDRAFT_11710) or (PHATRDRAFT_47527) or (PHATRDRAFT_24408) or (PHATRDRAFT_21420) or (PHATRDRAFT_28723) or (PHATRDRAFT_51345) or (PHATRDRAFT_44373)

8. RXN-17857
   acetyl-CoA + an N-terminal-L-methionyl-L-tryptophyl-[protein] → an N-terminal Nα-acetyl-L-methionyl-L-tryptophyl-[protein] + CoA + H+  (cytosol)
   Genes: (PHATRDRAFT_47527) or (PHATRDRAFT_24408) or (PHATRDRAFT_21420) or (PHATRDRAFT_28723) or (PHATRDRAFT_51345)

9. RXN-17858
   acetyl-CoA + an N-terminal-L-methionyl-L-tyrosyl-[protein] → an N-terminal Nα-acetyl-L-methionyl-L-tyrosyl-[protein] + CoA + H+  (cytosol)
   Genes: (PHATRDRAFT_11710) or (PHATRDRAFT_47527) or (PHATRDRAFT_24408) or (PHATRDRAFT_21420) or (PHATRDRAFT_28723) or (PHATRDRAFT_51345) or (PHATRDRAFT_44373)

10. RXN-17873
   an N-terminal-L-methionyl-L-alanyl-[protein] + H2O → an N-terminal L-alanyl-[protein] + L-methionine  (cytosol)
   Genes: (PHATRDRAFT_7660) or (PHATRDRAFT_17304) or (PHATRDRAFT_18337) or (PHATRDRAFT_bd561) or (PHATRDRAFT_12595) or (PHATRDRAFT_29217) or (PHATRDRAFT_54772) or (PHATRDRAFT_41042) or (PHATRDRAFT_24514) or (PHATRDRAFT_bd561 and PHATRDRAFT_12595)

11. RXN-17860
   acetyl-CoA + an N-terminal L-alanyl-[protein] → an N-terminal N-acetyl-L-alanyl-[protein] + CoA + H+  (cytosol)
   Genes: (PHATRDRAFT_47527 and PHATRDRAFT_51345) or (PHATRDRAFT_51345) or (PHATRDRAFT_47527)

12. RXN-17874
   an N-terminal-L-methionyl-L-cysteinyl-[protein] + H2O → an N-terminal L-cysteinyl-[protein] + L-methionine  (cytosol)
   Genes: (PHATRDRAFT_bd561) or (PHATRDRAFT_7660) or (PHATRDRAFT_24514) or (PHATRDRAFT_17304) or (PHATRDRAFT_12595) or (PHATRDRAFT_29217) or (PHATRDRAFT_41042) or (PHATRDRAFT_54772) or (PHATRDRAFT_18337) or (PHATRDRAFT_bd561 and PHATRDRAFT_12595)

13. RXN-17861
   acetyl-CoA + an N-terminal L-cysteinyl-[protein] → an N-terminal Nα-acetyl-L-cysteinyl-[protein] + CoA + H+  (cytosol)
   Genes: (PHATRDRAFT_47527 and PHATRDRAFT_51345) or (PHATRDRAFT_51345) or (PHATRDRAFT_47527)

14. RXN-17875
   an N-terminal-L-methionyl-glycyl-[protein] + H2O → an N-terminal glycyl-[protein] + L-methionine  (cytosol)
   Genes: (PHATRDRAFT_29217) or (PHATRDRAFT_41042) or (PHATRDRAFT_bd561) or (PHATRDRAFT_18337) or (PHATRDRAFT_17304) or (PHATRDRAFT_12595) or (PHATRDRAFT_7660) or (PHATRDRAFT_24514) or (PHATRDRAFT_54772) or (PHATRDRAFT_bd561 and PHATRDRAFT_12595)

15. RXN-17862
   acetyl-CoA + an N-terminal glycyl-[protein] → an N-terminal Nα-acetyl-glycyl-[protein] + CoA + H+  (cytosol)
   Genes: (PHATRDRAFT_47527 and PHATRDRAFT_51345) or (PHATRDRAFT_51345) or (PHATRDRAFT_47527)

16. RXN-17876
   an N-terminal-L-methionyl-L-seryl-[protein] + H2O → an N-terminal L-seryl-[protein] + L-methionine  (cytosol)
   Genes: (PHATRDRAFT_7660) or (PHATRDRAFT_17304) or (PHATRDRAFT_18337) or (PHATRDRAFT_bd561) or (PHATRDRAFT_12595) or (PHATRDRAFT_29217) or (PHATRDRAFT_54772) or (PHATRDRAFT_41042) or (PHATRDRAFT_24514) or (PHATRDRAFT_bd561 and PHATRDRAFT_12595)

17. RXN-17863
   acetyl-CoA + an N-terminal L-seryl-[protein] → an N-terminal Nα-acetyl-L-seryl-[protein] + CoA + H+  (cytosol)
   Genes: (PHATRDRAFT_47527 and PHATRDRAFT_51345) or (PHATRDRAFT_51345) or (PHATRDRAFT_47527)

18. RXN-17877
   an N-terminal-L-methionyl-L-threonyl-[protein] + H2O → an N-terminal L-threonyl-[protein] + L-methionine  (cytosol)
   Genes: (PHATRDRAFT_7660) or (PHATRDRAFT_17304) or (PHATRDRAFT_18337) or (PHATRDRAFT_bd561) or (PHATRDRAFT_12595) or (PHATRDRAFT_29217) or (PHATRDRAFT_54772) or (PHATRDRAFT_41042) or (PHATRDRAFT_24514) or (PHATRDRAFT_bd561 and PHATRDRAFT_12595)

19. RXN-17864
   acetyl-CoA + an N-terminal L-threonyl-[protein] → an N-terminal Nα-acetyl-L-threonyl-[protein] + CoA + H+  (cytosol)
   Genes: (PHATRDRAFT_47527 and PHATRDRAFT_51345) or (PHATRDRAFT_51345) or (PHATRDRAFT_47527)

20. RXN-17878
   an N-terminal-L-methionyl-L-valyl-[protein] + H2O → an N-terminal L-valyl-[protein] + L-methionine  (cytosol)
   Genes: (PHATRDRAFT_12595) or (PHATRDRAFT_bd561) or (PHATRDRAFT_17304) or (PHATRDRAFT_7660) or (PHATRDRAFT_29217) or (PHATRDRAFT_24514) or (PHATRDRAFT_41042) or (PHATRDRAFT_18337) or (PHATRDRAFT_54772) or (PHATRDRAFT_bd561 and PHATRDRAFT_12595)

21. RXN-17859
   acetyl-CoA + an N-terminal L-valyl-[protein] → an N-terminal Nα-acetyl-L-valyl-[protein] + CoA + H+  (cytosol)
   Genes: (PHATRDRAFT_47527 and PHATRDRAFT_51345) or (PHATRDRAFT_51345) or (PHATRDRAFT_47527)

Genes: PHATRDRAFT_28723, PHATRDRAFT_11710, PHATRDRAFT_47527, PHATRDRAFT_24408, PHATRDRAFT_21420, PHATRDRAFT_51345, PHATRDRAFT_44373, PHATRDRAFT_7660, PHATRDRAFT_17304, PHATRDRAFT_18337, PHATRDRAFT_bd561, PHATRDRAFT_12595, PHATRDRAFT_29217, PHATRDRAFT_54772, PHATRDRAFT_41042, PHATRDRAFT_24514